One subsystem of GCF_002902945.1 (allons42/eBiota), a genome-scale metabolic model of an organism or community that the file does not name: 13 reactions and 18 genes.
The model file names no subsystems; reactions are grouped by the subsystem or pathway that their identifiers have in BiGG, VMH, KEGG or MetaCyc, so a group may be only a fragment of its pathway.

reaction | equation | compartment | EC | gene rule | PMID
Sedoheptulose 1,7-bisphosphate D-glyceraldehyde-3-phosphate-lyase | Sedoheptulose 1,7-bisphosphate <=> Dihydroxyacetone phosphate + D-Erythrose 4-phosphate | cytosol | 4.1.2.13 | WP_035986436.1 or WP_060605607.1 | -
Transaldolase | Glyceraldehyde 3-phosphate + Sedoheptulose 7-phosphate <=> D-Erythrose 4-phosphate + D-Fructose 6-phosphate | cytosol | 2.2.1.2 | WP_054929989.1 | -
Transketolase | D-Erythrose 4-phosphate + D-Xylulose 5-phosphate <=> D-Fructose 6-phosphate + Glyceraldehyde 3-phosphate | cytosol | 2.2.1.1 | WP_054928992.1 or WP_060608915.1 or WP_060608917.1 or (WP_060608915.1 and WP_060608917.1) | -
Transketolase | Alpha-D-Ribose 5-phosphate + D-Xylulose 5-phosphate <=> Glyceraldehyde 3-phosphate + Sedoheptulose 7-phosphate | cytosol | 2.2.1.1 | WP_054928992.1 or WP_060608915.1 or WP_060608917.1 or (WP_060608915.1 and WP_060608917.1) | -
Glucose 6-phosphate dehydrogenase | D-Glucose 6-phosphate + Nicotinamide adenine dinucleotide phosphate <=> 6-phospho-D-glucono-1,5-lactone + H+ + Nicotinamide adenine dinucleotide phosphate - reduced | cytosol | 1.1.1.49 | WP_054930764.1 or WP_060599771.1 or WP_060601991.1 | -
6-phosphogluconolactonase | 6-phospho-D-glucono-1,5-lactone + H2O => 6-Phospho-D-gluconate + H+ | cytosol | 3.1.1.31 | WP_060601993.1 or WP_060607575.1 | -
6-phosphogluconate dehydratase | 6-Phospho-D-gluconate => 2-Dehydro-3-deoxy-D-gluconate 6-phosphate + H2O | cytosol | 4.2.1.12 | WP_054928975.1 | -
2-dehydro-3-deoxy-phosphogluconate aldolase | 2-Dehydro-3-deoxy-D-gluconate 6-phosphate => Glyceraldehyde 3-phosphate + Pyruvate | cytosol | 4.1.2.55 | WP_054928974.1 | -
Phosphogluconate dehydrogenase | 6-Phospho-D-gluconate + Nicotinamide adenine dinucleotide phosphate => CO2 + Nicotinamide adenine dinucleotide phosphate - reduced + D-Ribulose 5-phosphate | cytosol | 1.1.1.44 | WP_060603523.1 or WP_060607749.1 | -
Ribulose 5-phosphate 3-epimerase | D-Ribulose 5-phosphate <=> D-Xylulose 5-phosphate | cytosol | 5.1.3.1 | WP_035989105.1 | -
Ribose-5-phosphate isomerase | Alpha-D-Ribose 5-phosphate <=> D-Ribulose 5-phosphate | cytosol | 5.3.1.6 | WP_054930306.1 | -
Glucose 6 phosphate isomerase | D-Glucose 6-phosphate <=> Beta D glucose 6 phosphate | cytosol | 5.3.1.9 | WP_060600820.1 | -
Beta-D-Glucose-6-phosphate NADP+ 1-oxoreductase | Nicotinamide adenine dinucleotide phosphate + Beta D glucose 6 phosphate => 6-phospho-D-glucono-1,5-lactone + H+ + Nicotinamide adenine dinucleotide phosphate - reduced | cytosol | 1.1.1.49 | WP_054930764.1 | -

Subsystem: Pentose phosphate pathway